Methylococcus_capsulatus_Bath-GEM_v1.0 (xinlia/BuildGEM): Purine metabolism
Organism: Methylococcus capsulatus str. Bath
3 reactions and 6 genes.
The model file names no subsystems; reactions are grouped by the subsystem or pathway that their identifiers have in BiGG, VMH, KEGG or MetaCyc, so a group may be only a fragment of its pathway.

- 5-amino-1-(5-phospho-D-ribosyl)imidazole-4-carboxamide(2-) + ATP + formate -> ADP + 5-formamido-1-(5-phospho-D-ribosyl)imidazole-4-carboxamide(2-) + phosphate in the cytosol. AICART2 (EC 6.3.4.23), encoded by purH [MCA1747].
- ATP + 2'-deoxyadenosine -> ADP + dAMP + H(+) in the cytosol. Deoxyadenosine kinase (EC 2.7.1.145, 2.7.1.74, 2.7.1.76), encoded by MCA_RS02225 [MCA0448] or yfbR [MCA0827] or MCA_RS06525 [MCA1322] or surE [MCA2418].
- ATP + IDP <-> ADP + ITP(3-) in the cytosol. Nucleoside diphosphate kinase  ATPIDP (EC 2.7.4.6), encoded by ndk [MCA2886].